Cecum.out.p_ctg.gfa.seq.fa.len.linear.fa.bin.852 (ParkinsonLab/ChickenGIT_modeling): PWY-8017-2
Organism: an organism or community that the file does not name
12 reactions and 4 genes.

reaction | equation | compartment | EC | gene rule | PMID
rxn00483_c0: L-Tryptophan:2-oxoglutarate aminotransferase | 2-Oxoglutarate + L-Tryptophan <=> L-Glutamate + Indolepyruvate | cytosol | 2.6.1.1, 2.6.1.57, 2.6.1.27 | sequence_2_423879_425054 or sequence_4_140657_141871 | -
rxn01947_c0: 5-Hydroxy-L-tryptophan:2-oxoglutarate aminotransferase | 2-Oxoglutarate + 5-Hydroxy-L-tryptophan <=> L-Glutamate + 5-Hydroxyindolepyruvate | cytosol | 2.6.1.1, 2.6.1.57, 2.6.1.27 | sequence_2_423879_425054 or sequence_4_140657_141871 | -
rxn01447_c0: Indolelactate:NAD+ oxidoreductase | NAD + Indolelactate <=> H+ + NADH + Indolepyruvate | cytosol | 1.1.1.110, 1.1.1.222 | sequence_2_338828_337842 | -
rxn00997_c0: Phenyllactate:NAD+ oxidoreductase | NAD + PLCT <=> H+ + NADH + Phenylpyruvate | cytosol | 1.1.1.110, 1.1.1.222 | sequence_2_338828_337842 | -
rxn00998_c0: Phenyllactate:NADP+ oxidoreductase | NADP + PLCT <=> H+ + NADPH + Phenylpyruvate | cytosol | 1.1.1.110, 1.1.1.222 | sequence_2_338828_337842 | -
rxn02392_c0: 4-hydroxyphenyllactate:NAD+ oxidoreductase | NAD + HPL <=> H+ + NADH + p-hydroxyphenylpyruvate | cytosol | 1.1.1.110, 1.1.1.222 | sequence_2_338828_337842 | -
rxn02393_c0: (R)-3-(4-hydroxyphenyl)lactate:NAD+ 2-oxidoreductase | NAD + (R)-3-(4-Hydroxyphenyl)lactate <=> H+ + NADH + p-hydroxyphenylpyruvate | cytosol | 1.1.1.110, 1.1.1.222 | sequence_2_338828_337842 | -
rxn02394_c0: 4-Hydroxyphenyllactate:NADP+ oxidoreductase | NADP + HPL <=> H+ + NADPH + p-hydroxyphenylpyruvate | cytosol | 1.1.1.110, 1.1.1.222 | sequence_2_338828_337842 | -
rxn02395_c0: (R)-3-(4-hydroxyphenyl)lactate:NADP+ 2-oxidoreductase | NADP + (R)-3-(4-Hydroxyphenyl)lactate <=> H+ + NADPH + p-hydroxyphenylpyruvate | cytosol | 1.1.1.110, 1.1.1.222 | sequence_2_338828_337842 | -
rxn40746_c0: 3-(aryl)acrylate reductase | ETF-Reduced + (E)-Cinnamate => H+ + ETF-Oxidized + Phenylpropanoate | cytosol | 1.3.8.15 | sequence_3_74694_75860 | -
rxn45361_c0: 3-(aryl)acrylate reductase | ETF-Reduced + (2E)-3-(1H-indol-3-yl)prop-2-enoate => H+ + ETF-Oxidized + 3-(1H-indol-3-yl)propanoate | cytosol | 1.3.8.15 | sequence_3_74694_75860 | -
rxn46031_c0: 3-(aryl)acrylate reductase | ETF-Reduced + 4-Coumarate => H+ + ETF-Oxidized + Phloretate | cytosol | 1.3.8.15 | sequence_3_74694_75860 | -